Amino sugar and nucleotide sugar metabolism - Brucella canis HSK A52141
KEGG pathway bsk00520
Organism: Brucella canis HSK A52141 (Prokaryotes > Bacteria > Alphaproteobacteria > Brucella)
Derived from the reference map by orthology, which does not show that the pathway is active here.
Class: Metabolism > Glycan biosynthesis and metabolism

UDP-MurNAc biosynthesis, Fru-6P => UDP-MurNAc (module M00995, complete in this genome)
Step 1: D-Fructose 6-phosphate => D-Glucosamine 6-phosphate. L-Glutamine + D-Fructose 6-phosphate <=> L-Glutamate + D-Glucosamine 6-phosphate (R00768, EC 2.6.1.16). Catalysed by glutamine---fructose-6-phosphate transaminase (isomerizing): BCA52141_II0350, BCA52141_II1737.
Step 2: D-Glucosamine 6-phosphate <=> alpha-D-Glucosamine 1-phosphate. alpha-D-Glucosamine 1-phosphate <=> D-Glucosamine 6-phosphate (R02060, EC 5.4.2.10). Catalysed by phosphoglucosamine mutase: BCA52141_I2492.
Step 3: alpha-D-Glucosamine 1-phosphate => N-Acetyl-alpha-D-glucosamine 1-phosphate. Acetyl-CoA + alpha-D-Glucosamine 1-phosphate <=> CoA + N-Acetyl-alpha-D-glucosamine 1-phosphate (R05332, EC 2.3.1.157). Catalysed by bifunctional UDP-N-acetylglucosamine pyrophosphorylase / glucosamine-1-phosphate N-acetyltransferase: BCA52141_II0348.
Step 4: N-Acetyl-alpha-D-glucosamine 1-phosphate => UDP-N-acetyl-alpha-D-glucosamine. UTP + N-Acetyl-alpha-D-glucosamine 1-phosphate <=> Diphosphate + UDP-N-acetyl-alpha-D-glucosamine (R00416, EC 2.7.7.23). Catalysed by bifunctional UDP-N-acetylglucosamine pyrophosphorylase / glucosamine-1-phosphate N-acetyltransferase: BCA52141_II0348.
Step 5: UDP-N-acetyl-alpha-D-glucosamine => UDP-N-acetyl-3-(1-carboxyvinyl)-D-glucosamine. Phosphoenolpyruvate + UDP-N-acetyl-alpha-D-glucosamine <=> UDP-N-acetyl-3-(1-carboxyvinyl)-D-glucosamine + Orthophosphate (R00660, EC 2.5.1.7). Catalysed by UDP-N-acetylglucosamine 1-carboxyvinyltransferase: BCA52141_I1273.
Step 6: UDP-N-acetyl-3-(1-carboxyvinyl)-D-glucosamine => UDP-N-acetylmuramate. UDP-N-acetylmuramate + NAD+ <=> UDP-N-acetyl-3-(1-carboxyvinyl)-D-glucosamine + NADH + H+ (R03191, EC 1.3.1.98). Catalysed by UDP-N-acetylmuramate dehydrogenase: BCA52141_I2895. Alternatively: UDP-N-acetylmuramate + NADP+ <=> UDP-N-acetyl-3-(1-carboxyvinyl)-D-glucosamine + NADPH + H+ (R03192, EC 1.3.1.98). Catalysed by UDP-N-acetylmuramate dehydrogenase: BCA52141_I2895.

UDP-Glc biosynthesis, Glc => UDP-Glc (module M00549, complete in this genome)
Step 1: alpha-D-Glucose => alpha-D-Glucose 6-phosphate. ATP + alpha-D-Glucose <=> ADP + alpha-D-Glucose 6-phosphate (R01786, EC 2.7.1.2). Catalysed by glucokinase: BCA52141_II1497.
Step 2: alpha-D-Glucose 6-phosphate <=> D-Glucose 1-phosphate. D-Glucose 1-phosphate <=> alpha-D-Glucose 6-phosphate (R00959, EC 5.4.2.2). Catalysed by phosphoglucomutase: BCA52141_I1607.
Step 3: D-Glucose 1-phosphate <=> UDP-glucose. UTP + D-Glucose 1-phosphate <=> Diphosphate + UDP-glucose (R00289, EC 2.7.7.9). Catalysed by UTP--glucose-1-phosphate uridylyltransferase: BCA52141_II1132.

UDP-Xyl/L-Ara biosynthesis, UDP-Glc => UDP-Xyl => UDP-L-Ala (module M00997, complete in this genome)
Step 1: UDP-glucose => UDP-glucuronate. UDP-glucose + H2O + 2 NAD+ <=> UDP-glucuronate + 2 NADH + 2 H+ (R00286, EC 1.1.1.22). Catalysed by UDPglucose 6-dehydrogenase: BCA52141_II0411.
Step 2: UDP-glucuronate => UDP-D-xylose. UDP-glucuronate <=> UDP-D-xylose + CO2 (R01384, EC 4.1.1.35). Catalysed by UDP-glucuronate decarboxylase: BCA52141_II0414.
Step 3: UDP-D-xylose <=> UDP-L-arabinose. UDP-L-arabinose <=> UDP-D-xylose (R01473, EC 5.1.3.5). Catalysed by UDP-arabinose 4-epimerase: BCA52141_II0413.

GDP-D-Rha4N biosynthesis, Fru-6P => GDP-D-Rha4N (module M01006, complete in this genome)
Step 1: D-Fructose 6-phosphate <=> D-Mannose 6-phosphate. D-Mannose 6-phosphate <=> D-Fructose 6-phosphate (R00772, EC 5.3.1.8). Catalysed by mannose-1-phosphate guanylyltransferase / mannose-6-phosphate isomerase: BCA52141_II0705; mannose-6-phosphate isomerase: BCA52141_I0842.
Step 2: D-Mannose 6-phosphate <=> D-Mannose 1-phosphate (R01818, EC 5.4.2.8). Catalysed by phosphomannomutase: BCA52141_I0844, BCA52141_II0704.
Step 3: D-Mannose 1-phosphate <=> GDP-mannose. GTP + D-Mannose 1-phosphate <=> Diphosphate + GDP-mannose (R00885, EC 2.7.7.13). Catalysed by mannose-1-phosphate guanylyltransferase: BCA52141_I0843; mannose-1-phosphate guanylyltransferase / mannose-6-phosphate isomerase: BCA52141_II0705.
Step 4: GDP-mannose => GDP-4-dehydro-6-deoxy-D-mannose. GDP-mannose <=> GDP-4-dehydro-6-deoxy-D-mannose + H2O (R00888, EC 4.2.1.47). Catalysed by GDPmannose 4,6-dehydratase: BCA52141_I0860, BCA52141_II0599.
Step 5: GDP-4-dehydro-6-deoxy-D-mannose => GDP-4-amino-4,6-dideoxy-alpha-D-mannose. GDP-4-amino-4,6-dideoxy-alpha-D-mannose + 2-Oxoglutarate <=> GDP-4-dehydro-6-deoxy-D-mannose + L-Glutamate (R10460, EC 2.6.1.102). Catalysed by perosamine synthetase: BCA52141_I0861.

UDP-MurNAc biosynthesis, anhMurNAc => UDP-MurNAc (module M00996, partly present)
Step 1: 1,6-Anhydro-N-acetyl-beta-muramate => N-Acetylmuramic acid 6-phosphate. ATP + 1,6-Anhydro-N-acetyl-beta-muramate + H2O <=> ADP + N-Acetylmuramic acid 6-phosphate (R12755, EC 2.7.1.170). Catalysed by anhydro-N-acetylmuramic acid kinase: BCA52141_I0237.
Step 2: N-Acetylmuramic acid 6-phosphate => N-Acetylmuramate. Reaction R11785. No gene is listed for this step.
Step 3: N-Acetylmuramate => N-Acetylmuramic acid alpha-1-phosphate. N-Acetylmuramate + ATP <=> N-Acetylmuramic acid alpha-1-phosphate + ADP (R11024, EC 2.7.1.221). Catalysed by N-acetylmuramate 1-kinase: BCA52141_I1843.
Step 4: N-Acetylmuramic acid alpha-1-phosphate => UDP-N-acetylmuramate. N-Acetylmuramic acid alpha-1-phosphate + UTP <=> UDP-N-acetylmuramate + Diphosphate (R11025, EC 2.7.7.99). Catalysed by N-acetyl-alpha-D-muramate 1-phosphate uridylyltransferase: BCA52141_I1841.

Further reactions
* UDP-glucose <=> UDP-alpha-D-galactose (R00291, EC 5.1.3.2). Catalysed by UDP-glucose 4-epimerase: BCA52141_I0028.
* N-Acetyl-D-mannosamine => N-Acetyl-D-mannosamine 6-phosphate. ATP + N-Acetyl-D-mannosamine <=> ADP + N-Acetyl-D-mannosamine 6-phosphate (R02705, EC 2.7.1.60). Catalysed by N-acetylmannosamine-6-phosphate 2-epimerase / N-acetylmannosamine kinase: BCA52141_II0614.
* N-Acetyl-D-mannosamine 6-phosphate <=> N-Acetyl-D-glucosamine 6-phosphate. N-Acetyl-D-glucosamine 6-phosphate <=> N-Acetyl-D-mannosamine 6-phosphate (R02087, EC 5.1.3.9). Catalysed by N-acetylmannosamine-6-phosphate 2-epimerase / N-acetylmannosamine kinase: BCA52141_II0614.
* N-Acetyl-D-glucosamine 6-phosphate => D-Glucosamine 6-phosphate. N-Acetyl-D-glucosamine 6-phosphate + H2O <=> D-Glucosamine 6-phosphate + Acetate (R02059, EC 3.5.1.25). Catalysed by N-acetylglucosamine-6-phosphate deacetylase: BCA52141_II1739.
* N-Acetyl-D-glucosamine => N-Acetyl-alpha-D-glucosamine 1-phosphate. N-Acetyl-D-glucosamine + ATP <=> N-Acetyl-alpha-D-glucosamine 1-phosphate + ADP (R08968, EC 2.7.1.162, 2.7.1.-). Catalysed by N-acetylmuramate 1-kinase: BCA52141_I1843.
* D-Glucosamine => D-Glucosamine 6-phosphate. ATP + D-Glucosamine <=> ADP + D-Glucosamine 6-phosphate (R01961, EC 2.7.1.8). Catalysed by glucosamine kinase: BCA52141_II0455, BCA52141_II1393.
* Chitobiose => N-Acetyl-D-glucosamine. Chitobiose + H2O <=> 2 N-Acetyl-D-glucosamine (R00022, EC 3.2.1.52). Catalysed by beta-N-acetylhexosaminidase: BCA52141_I0325.
* alpha-D-Glucose 6-phosphate <=> beta-D-Fructose 6-phosphate (R02740, EC 5.3.1.9). Catalysed by glucose-6-phosphate isomerase: BCA52141_I1229.
* alpha-D-Glucose 6-phosphate <=> D-Fructose 6-phosphate (R13199, EC 5.3.1.9). Catalysed by glucose-6-phosphate isomerase: BCA52141_I1229.
* D-Glucose 1-phosphate <=> CDP-glucose. CTP + D-Glucose 1-phosphate <=> Diphosphate + CDP-glucose (R00956, EC 2.7.7.33). Catalysed by glucose-1-phosphate cytidylyltransferase: BCA52141_II0566.
* D-Mannose => D-Mannose 6-phosphate. Protein N(pi)-phospho-L-histidine + D-Mannose <=> Protein histidine + D-Mannose 6-phosphate (R02630, EC 2.7.1.191). Catalysed by mannose PTS system EIIA component: BCA52141_I1853.
* D-Fructose => D-Fructose 6-phosphate. ATP + D-Fructose <=> ADP + D-Fructose 6-phosphate (R00760, EC 2.7.1.4). Catalysed by fructokinase: BCA52141_I1506.

Modules complete in this genome
* UDP-Glc biosynthesis, Glc => UDP-Glc (M00549)
* UDP-GlcNAc biosynthesis, prokaryotes, Fru-6P => UDP-GlcNAc (M00909)
* UDP-MurNAc biosynthesis, Fru-6P => UDP-MurNAc (M00995)
* UDP-Xyl/L-Ara biosynthesis, UDP-Glc => UDP-Xyl => UDP-L-Ala (M00997)
* GDP-D-Rha4N biosynthesis, Fru-6P => GDP-D-Rha4N (M01006)
* GDP-Man biosynthesis, Fru-6P => GDP-Man (M01000)
